1496.6005.PATRIC.KEGGprot.bhi (csbl/cdifficile_diet_interactions): Peptidoglycan biosynthesis
Organism: an organism or community that the file does not name
8 reactions and 10 genes.
The model file names no subsystems; reactions are grouped by the subsystem or pathway that their identifiers have in BiGG, VMH, KEGG or MetaCyc, so a group may be only a fragment of its pathway.
Identifiers like dsf:UWK_01734 are KEGG genes, often of other species, which seem to stand in for this genome's matching genes.

1. Udp-N-Acetylmuramoyl-L-Alanyl-D-Glutamyl-L-Lysine:Alanyl-D-Alanine Ligase (Adp-Forming) (rxn03140_c), EC 6.3.2.10
   UDP-N-acetylmuramoyl-L-alanyl-D-glutamyl-L-lysine + ATP + Ala-Ala <-> UDP-N-acetylmuramoyl-L-alanyl-D-glutamyl-L-lysyl-D-alanyl-D-alanine + ADP + Phosphate + H+  (cytosol)
   Genes: dsf:UWK_01734 or thu:AC731_011185 or cdc:CD196_2496 or halk:CUU95_12670

2. Undecaprenyl-diphosphate phosphohydrolase (rxn03901_c), EC 3.6.1.27
   Bactoprenyl diphosphate + H2O -> Undecaprenylphosphate + Phosphate + 2 H+  (cytosol)
   Genes: cdc:CD196_2774 or cari:FNU76_10650 or cdf:CD630_13320

3. Udpmurac(Oyl-L-Ala-D-Gamma-Glu-L-Lys-D-Ala-D-Ala):Undecaprenyl-Phosphate Phospho-N-Acetylmuramoyl-Pentapeptide-Transferase (rxn03903_c), EC 2.7.8.13
   UDPMurAc(oyl-L-Ala-D-gamma-Glu-L-Lys-D-Ala-D-Ala) + Undecaprenylphosphate <-> MurAc(oyl-L-Ala-D-gamma-Glu-L-Lys-D-Ala-D-Ala)-diphospho- undecaprenol + UMP  (cytosol)
   Genes: pdc:CDIF630_02908

4. Udp-N-Acetylmuramoyl-L-Alanyl-Gamma-D-Glutamyl-Meso-2,6-Diaminopimeloyl-D-Alanyl-D-Alanine:Undecaprenyl-Phosphate Phospho-N-Acetylmuramoyl-Pentapeptide-Transferase (rxn03904_c), EC 2.7.8.13
   Undecaprenylphosphate + UDP-N-acetylmuramoyl-L-alanyl-D-glutamyl-6-carboxy-L-lysyl-D-alanyl- D-alanine <-> UMP + Undecaprenyl-diphospho-N-acetylmuramoyl-L-alanyl-D-glutamyl-meso-2-6-diaminopimeloyl-D-alanyl-D-alanine  (cytosol)
   Genes: pdc:CDIF630_02908

5. Udp-N-Acetyl-D-Glucosamine:Undecaprenyl-Diphospho-N-Acetylmuramoyl-L-Alanyl-Gamma-D-Glutamyl-Meso-2,6-Diaminopimeloyl-D-Alanyl-D-Alanine 4-Beta-N-Acetylglucosaminlytransferase (rxn03408_c), EC 2.4.1.227
   Undecaprenyl-diphospho-N-acetylmuramoyl-L-alanyl-D-glutamyl-meso-2-6-diaminopimeloyl-D-alanyl-D-alanine + UDP-N-acetylglucosamine <-> Undecaprenyl-diphospho-N-acetylmuramoyl--N-acetylglucosamine-L-ala-D-glu-meso-2-6-diaminopimeloyl-D-ala-D-ala + UDP  (cytosol)
   Genes: lxy:O159_16300 or pdc:CDIF630_02905

6. Udp-N-Acetyl-D-Glucosamine:N-Acetyl-Alpha-D-Muramyl(Oyl-L-Ala-Gamma-D-Glu-L-Lys-D-Ala-D-Ala)-Diphosphoundecaprenol 4-Beta-N-Acetylglucosaminlytransferase (rxn03933_c), EC 2.4.1.227
   MurAc(oyl-L-Ala-D-gamma-Glu-L-Lys-D-Ala-D-Ala)-diphospho- undecaprenol + UDP-N-acetylglucosamine <-> Undecaprenyl-diphospho-N-acetylmuramoyl-(N-acetylglucosamine)-L-alanyl-gamma-D-glutamyl-L-lysyl-D-alanyl-D-alanine + UDP  (cytosol)
   Genes: lxy:O159_16300 or pdc:CDIF630_02905

7. UDP-N-acetylmuramoyl-L-alanyl-D-glutamate:L-lysine ligase (rxn02010_c), EC 6.3.2.7
   ATP + L-Lysine + UDP-N-acetylmuramoyl-L-alanyl-D-glutamate -> UDP-N-acetylmuramoyl-L-alanyl-gamma-D-glutamyl-L-lysine + ADP + Phosphate + H+  (cytosol)

8. UDP-N-acetylmuramoyl-L-alanyl-D-glutamyl-L-lysine:alanyl-D-alanine (rxn03141_c), EC 6.3.2.10
   UDP-N-acetylmuramoyl-L-alanyl-gamma-D-glutamyl-L-lysine + ATP + Ala-Ala -> UDPMurAc(oyl-L-Ala-D-gamma-Glu-L-Lys-D-Ala-D-Ala) + ADP + Phosphate + H+  (cytosol)

Genes: lxy:O159_16300, pdc:CDIF630_02905, dsf:UWK_01734, thu:AC731_011185, cdc:CD196_2496, halk:CUU95_12670, cdc:CD196_2774, cari:FNU76_10650, cdf:CD630_13320, pdc:CDIF630_02908